SRR9206459.asm1 (Gibbons-Lab/2021_microbiome_course_data): Secondary transporters
Organism: an organism or community that the file does not name
3 reactions and 3 genes.
The model file names no subsystems; reactions are grouped by the subsystem or pathway that their identifiers have in BiGG, VMH, KEGG or MetaCyc, so a group may be only a fragment of its pathway.

- Calcium [cytosol] + Sodium [extracellular space] <-> Calcium [extracellular space] + Sodium [cytosol]. CAt6, encoded by k141_2_58.
- Beta D-Galactose [extracellular space] + H+ [extracellular space] -> Beta D-Galactose [cytosol] + H+ [cytosol]. GALt2_3, no gene assigned.
- H+ [extracellular space] + Sodium [extracellular space] -> H+ [cytosol] + Sodium [cytosol]. NAt6, encoded by k141_29_26 or k141_35_14.

Genes: k141_2_58, k141_29_26, k141_35_14